One subsystem of 33039.0 (lanl/friendlyNets), a genome-scale metabolic model of Mediterraneibacter torques: 24 reactions and 18 genes.
The model file names no subsystems; reactions are grouped by the subsystem or pathway that their identifiers have in BiGG, VMH, KEGG or MetaCyc, so a group may be only a fragment of its pathway.

- Cob(I)yrinate diamide + ATP + H+ => Triphosphate + Adenosyl cobyrinate diamide in the cytosol. ATP:cob(I)yrinic acid-a,c-diamide Cobeta-adenosyltransferase (EC 2.5.1.17), encoded by URW89780.1.
- L-Threonine phosphate + H+ => (R)-1-Aminopropan-2-yl phosphate + CO2 in the cytosol. L-threonine-O-3-phosphate carboxy-lyase (EC 4.1.1.81), encoded by URW89766.1 or URW89765.1 or URW89767.1.
- Cobalt-precorrin 8 + 2 H+ <=> Cobyrinate in the cytosol. precorrin-8X methylmutase (EC 5.4.1.2, 5.4.99.60), encoded by URW89755.1 or URW89754.1 or URW89756.1.
- 2 H2O + 2 ATP + 2 L-Glutamine + Cobyrinate => Cob(II)yrinate diamide + 2 ADP + 2 Phosphate + 2 L-Glutamate + 2 H+ in the cytosol. cobyrinate:L-glutamine amido-ligase (ADP-forming) (EC 6.3.5.11), encoded by URW89770.1 or URW89769.1.
- Cobalt-precorrin 5 + H2O <=> Cobalt-precorrin 5B + Acetaldehyde in the cytosol. cobalt-precorrin 5A acylhydrolase (EC 3.7.1.12), encoded by URW89828.1 or URW89907.1.
- S-Adenosyl-L-methionine + Cobalt-precorrin 5B <=> Cobalt-precorrin 6 + S-Adenosyl-homocysteine + H+ in the cytosol. S-adenosyl-L-methionine:cobalt-precorrin-5B (C1)-methyltransferase (EC 2.1.1.195), encoded by URW89775.1 or URW89774.1.
- Cobalt-precorrin 6B + S-Adenosyl-L-methionine <=> Cobalt-precorrin 7 + S-Adenosyl-homocysteine + H+ in the cytosol. rxn07588 (EC 2.1.1.-, 2.1.1.132), encoded by URW89771.1.
- S-Adenosyl-L-methionine + Cobalt-precorrin 2 <=> Cobalt-factor III + S-Adenosyl-homocysteine + H+ in the cytosol. S-adenosyl-L-methionine:cobalt-factor-II C20-methyltransferase (EC 2.1.1.151), encoded by URW89902.1.
- Precorrin 6B + 2 S-Adenosyl-L-methionine => 2 S-Adenosyl-homocysteine + Precorrin 8 + CO2 + 2 H+ in the cytosol. S-Adenosyl-L-methionine:1-precorrin-6Y C5,15-methyltransferase (C-12-decarboxylating) (EC 2.1.1.132), encoded by URW89771.1 or URW89771.1.
- Cobinamide + ATP + H+ => Triphosphate + Adenosyl cobinamide in the cytosol. ATP:cobinamide Cobeta-adenosyltransferase (EC 2.5.1.17), encoded by URW89780.1.
- Adenosyl cobinamide + ATP => Adenosyl cobinamide phosphate + ADP + H+ in the cytosol. Adenosyl cobinamide kinase (EC 2.7.1.156), encoded by URW89758.1.
- GTP + Adenosyl cobinamide phosphate => Adenosylcobinamide-GDP + PPi + H+ in the cytosol. Adenosyl cobinamide phosphate guanyltransferase (EC 2.7.7.62), encoded by URW89758.1 or URW89757.1.
- alpha-Ribazole + Adenosylcobinamide-GDP => H+ + GMP + Calomide in the cytosol. Adenosylcobalamin 5'-phosphate synthase (EC 2.7.8.26), no gene assigned.
- GTP + Adenosyl cobinamide => GDP + H+ + Adenosyl cobinamide phosphate in the cytosol. rxn04413 (EC 2.7.1.156), encoded by URW89758.1.
- Cbl + ATP => Calomide + Triphosphate in the cytosol. ATP:cob(I)alamin Co-beta-adenosyltransferase (EC 2.5.1.17), encoded by URW89780.1.
- 2 5-Aminolevulinate => 2 H2O + H+ + Porphobilinogen in the cytosol. 5-aminolevulinate hydro-lyase (adding 5-aminolevulinate and cyclizing; porphobilinogen-forming) (EC 4.2.1.24), no gene assigned.
- 4 Porphobilinogen + H2O => Hydroxymethylbilane + 4 NH3 in the cytosol. porphobilinogen:(4-[2-carboxyethyl]-3-[carboxymethyl]pyrrol-2-yl)methyltransferase (hydrolysing) (EC 2.5.1.61, 4.3.1.8), no gene assigned.
- Hydroxymethylbilane => UroporphyrinogenIII + H2O in the cytosol. Hydroxymethylbilane hydro-lyase(cyclizing) (EC 4.2.1.75), no gene assigned.
- 2 S-Adenosyl-L-methionine + UroporphyrinogenIII => 2 S-Adenosyl-homocysteine + H+ + Precorrin 2 in the cytosol. S-Adenosyl-L-methionine:uroporphyrin-III C-methyltransferase (EC 2.1.1.107), no gene assigned.
- Precorrin 2 + NAD => Sirohydrochlorin + NADH + 2 H+ in the cytosol. S-Adenosyl-L-methionine:uroporphyrin-III C-methyltransferase (EC 1.3.1.76), no gene assigned.
- Sirohydrochlorin + Fe2+ => 2 H+ + Siroheme in the cytosol. S-Adenosyl-L-methionine:uroporphyrin-III C-methyltransferase (EC 4.99.1.4), no gene assigned.
- Nicotinate ribonucleotide + Dimethylbenzimidazole => H+ + Niacin + alpha-Ribazole 5'-phosphate in the cytosol. Nicotinate-nucleotide:dimethylbenzimidazole phospho-D-ribosyltransferase (EC 2.4.2.21), no gene assigned.
- alpha-Ribazole 5'-phosphate + H2O => alpha-Ribazole + Phosphate in the cytosol. alpha-ribazole 5-phosphate phosphatase (EC 3.1.3.73), encoded by URW89768.1.
- NAD + 7(1)-Hydroxychlorophyll a => NADH + H+ + Chlorophyll b in the cytosol. 7(1)-hydroxychlorophyll-a:NAD+ oxidoreductase (EC 1.1.1.294), no gene assigned.

Subsystem: Porphyrin and chlorophyll metabolism